One subsystem of KBase model GCF_000007745.1, a genome-scale metabolic model of [Mannheimia] succiniciproducens MBEL55E: 5 reactions and 4 genes.
The model file names no subsystems; reactions are grouped by the subsystem or pathway that their identifiers have in BiGG, VMH, KEGG or MetaCyc, so a group may be only a fragment of its pathway.

- ATP + Toxopyrimidine <=> ADP + H+ + 4-Amino-5-phosphomethyl-2-methylpyrimidine in the cytosol. ATP:4-amino-5-hydroxymethyl-2-methylpyrimidine 5-phosphotransferase (EC 2.7.1.49), encoded by MS_RS03130. KEGG R03471.
- ATP + H+ + 4-Amino-5-phosphomethyl-2-methylpyrimidine <=> ADP + 4-Amino-2-methyl-5-diphosphomethylpyrimidine in the cytosol. ATP:4-amino-2-methyl-5-phosphomethylpyrimidine phosphotransferase (EC 2.7.4.7), encoded by MS_RS03130. KEGG R04509.
- 4-Methyl-5--2-phosphoethyl-thiazole + 4-Amino-2-methyl-5-diphosphomethylpyrimidine <=> PPi + Thiamine phosphate in the cytosol. 2-methyl-4-amino-5-hydroxymethylpyrimidine-diphosphate:4-methyl-5-(2-phosphoethyl)-thiazole 2-methyl-4-aminopyridine-5-methenyltransferase (EC 2.5.1.3), encoded by MS_RS03125. KEGG R03223.
- ATP + H+ + Thiamine phosphate <=> ADP + TPP in the cytosol. ATP:thiamin-phosphate phosphotransferase (EC 2.7.4.16), encoded by MS_RS04505. KEGG R00617.
- Pyruvate + H+ + Glyceraldehyde3-phosphate => CO2 + 1-deoxy-D-xylulose5-phosphate in the cytosol. 1-Deoxy-D-xylulose-5-phosphate pyruvate-lyase (carboxylating) (EC 2.2.1.7), encoded by MS_RS04900. KEGG R05636.

Subsystem: Thiamine metabolism